AGORA2 Salmonella enterica subsp enterica serovar Agona str 07 O 05: Bile acid metabolism
Organism: Salmonella enterica subsp enterica serovar Agona str 07 O 05
3 reactions and 2 genes.

1. Glycodeoxycholate hydrolysis by bile salt hydrolase (EC 3.5.1.24), periplasmatic (GDCABSHepp)
   Glycodeoxycholic Acid + H2O → deoxycholic acid + Glycine + H+  (periplasm)

2. rxn03289 (HC01459OR)
   3alpha,7alpha,12alpha,24-Tetrahydroxy-5beta-cholestanoyl-CoA + NAD+ ⇌ 3alpha,7alpha,12alpha-trihydroxy-24-oxo-5beta-cholestan-26-oyl-CoA(4-) + H+ + NADH  (cytosol)
   Genes: SA07_RS25630 or SA07_RS14090

3. Taurodeoxycholate hydrolysis by bile salt hydrolase (EC 3.5.1.24), periplasmatic (TDCABSHepp)
   H2O + Taurodeoxycholic acid → deoxycholic acid + Taurine  (periplasm)